One subsystem of 1720300.0 (lanl/friendlyNets), a genome-scale metabolic model of Mediterraneibacter massiliensis: 9 reactions and 11 genes.
The model file names no subsystems; reactions are grouped by the subsystem or pathway that their identifiers have in BiGG, VMH, KEGG or MetaCyc, so a group may be only a fragment of its pathway.

1. ATP:pantothenate 4'-phosphotransferase, EC 2.7.1.33
   PAN + ATP -> 4-phosphopantothenate + ADP + H+  (cytosol)
   Genes: WP_059066569.1

2. ATP:pantothenate 4'-phosphotransferase, EC 2.7.1.33
   N-Pantothenoylcysteine + ATP -> (R)-4'-Phosphopantothenoyl-L-cysteine + ADP + H+  (cytosol)
   Genes: WP_059066569.1

3. (R)-Pantoate:NADP+ 2-oxidoreductase, EC 1.1.1.169
   Pantoate + NADP <-> 2-Dehydropantoate + NADPH + H+  (cytosol)
   Genes: WP_059068509.1 or WP_059068926.1

4. ATP:pantothenate 4'-phosphotransferase, EC 2.7.1.33, 2.7.1.34
   Pantetheine + ATP -> ADP + H+ + Phosphopantetheine  (cytosol)
   Genes: WP_059066569.1

5. ATP:pantetheine-4'-phosphate adenylyltransferase, EC 2.7.7.3
   Phosphopantetheine + ATP -> PPi + Dephospho-CoA  (cytosol)
   Genes: WP_059069570.1

6. ATP:dephospho-CoA 3'-phosphotransferase, EC 2.7.1.24
   Dephospho-CoA + ATP -> ADP + CoA + H+  (cytosol)
   Genes: WP_059069279.1

7. 2,3-Dihydroxy-3-methylbutanoate:NADP+ oxidoreductase (isomerizing), EC 1.1.1.86
   ALCTT + NADPH + H+ <-> NADP + 2,3-Dihydroxy-isovalerate  (cytosol)
   Genes: WP_059069819.1 or WP_059066384.1

8. 2,3-Dihydroxy-3-methylbutanoate hydro-lyase, EC 4.2.1.9
   2,3-Dihydroxy-isovalerate -> 3-Methyl-2-oxobutanoate + H2O  (cytosol)
   Genes: WP_059069395.1 or WP_059068496.1 or WP_059066341.1 or WP_059066122.1

9. CoA:apo-[acyl-carrier-protein] pantetheinephosphotransferase, EC 2.7.8.-, 2.7.8.7
   CoA + apo-ACP -> Adenosine 3-5-bisphosphate + ACP  (cytosol)

Genes: WP_059069395.1, WP_059068496.1, WP_059066341.1, WP_059066122.1, WP_059069279.1, WP_059069570.1, WP_059066569.1, WP_059068509.1, WP_059068926.1, WP_059069819.1, WP_059066384.1

Subsystem: Pantothenate and CoA biosynthesis